AGORA2 Staphylococcus aureus M0396: Transport, extracellular (part 1 of 2)
Organism: Staphylococcus aureus M0396
191 reactions and 151 genes.

reaction | equation | compartment | EC | gene rule | PMID
2OBUTt2r: 2-Oxobutanoate transport via proton symport, reversible | 2-Oxobutanoate [extracellular space] + H+ [extracellular space] ⇌ 2-Oxobutanoate [cytosol] + H+ [cytosol] | several | - | - | -
ACALDt: Acetaldehyde Reversible Transport | Acetaldehyde [extracellular space] ⇌ Acetaldehyde [cytosol] | several | - | - | -
ACGApts: N-Acetyl-D-glucosamine transport via PEP:Pyr PTS | N-acetyl-D-glucosamine [extracellular space] + Phosphoenolpyruvate [cytosol] → N-acetyl-D-glucosamine 6-phosphate(2-) [cytosol] + Pyruvate [cytosol] | several | 2.7.1.69 | (UI7_RS06010 or UI7_RS13080) and (UI7_RS13080 or UI7_RS06010) and UI7_RS09660 and unknown gene | -
ACNAMabc: N-acetylneuraminic acid uptake via ABC transporter | N-acetylneuraminate [extracellular space] + ATP [cytosol] + H2O [cytosol] → N-acetylneuraminate [cytosol] + ADP [cytosol] + H+ [cytosol] + phosphate [cytosol] | several | - | - | -
ACTNdiff: R acetoin diffusion | (R)-Acetoin [extracellular space] ⇌ (R)-Acetoin [cytosol] | several | - | - | -
ACtr: acetate transporter | Acetate [extracellular space] ⇌ Acetate [cytosol] | several | - | - | -
ADNCNT3tc: Adenosine Transport Cnt3 | Adenosine [extracellular space] + H+ [extracellular space] ⇌ Adenosine [cytosol] + H+ [cytosol] | several | - | UI7_RS07240 | -
AKGt2r: 2-oxoglutarate reversible transport via symport | 2-Oxoglutarate [extracellular space] + H+ [extracellular space] ⇌ 2-Oxoglutarate [cytosol] + H+ [cytosol] | several | - | UI7_RS04935 | -
ALAASPabc: L-alanyl-L-aspartate transport via ABC system | L-alanyl-L-aspartate [extracellular space] + ATP [cytosol] + H2O [cytosol] → ADP [cytosol] + L-alanyl-L-aspartate [cytosol] + H+ [cytosol] + phosphate [cytosol] | several | - | (UI7_RS09165 or UI7_RS09215) or (UI7_RS09205 or UI7_RS09155) or (UI7_RS09160 or UI7_RS09210) or UI7_RS16485 or (UI7_RS05870 or UI7_RS09170 or UI7_RS09220) | -
ALAGLNabc: L-alanyl-L-glutamine transport via ABC system | L-alanyl-L-glutamine [extracellular space] + ATP [cytosol] + H2O [cytosol] → ADP [cytosol] + L-alanyl-L-glutamine [cytosol] + H+ [cytosol] + phosphate [cytosol] | several | - | (UI7_RS09215 or UI7_RS09165) or (UI7_RS09205 or UI7_RS09155) or (UI7_RS09160 or UI7_RS09210) or UI7_RS16485 or (UI7_RS09170 or UI7_RS09220 or UI7_RS05870) | -
ALAGLUabc: L-alanyl-L-glutamate transport via ABC system | L-alanyl-L-glutamate [extracellular space] + ATP [cytosol] + H2O [cytosol] → ADP [cytosol] + L-alanyl-L-glutamate [cytosol] + H+ [cytosol] + phosphate [cytosol] | several | - | (UI7_RS09215 or UI7_RS09165) or (UI7_RS09205 or UI7_RS09155) or (UI7_RS09210 or UI7_RS09160) or UI7_RS16485 or (UI7_RS09220 or UI7_RS09170 or UI7_RS05870) | -
ALAGLYabc: L-alanylglycine transport via ABC system | L-alanylglycine [extracellular space] + ATP [cytosol] + H2O [cytosol] → ADP [cytosol] + L-alanylglycine [cytosol] + H+ [cytosol] + phosphate [cytosol] | several | - | (UI7_RS09215 or UI7_RS09165) or (UI7_RS09205 or UI7_RS09155) or (UI7_RS09210 or UI7_RS09160) or UI7_RS16485 or (UI7_RS05870 or UI7_RS09220 or UI7_RS09170) | -
ALAHISabc: L-alanyl-L-histidine transport via ABC system | L-alanyl-L-histidine [extracellular space] + ATP [cytosol] + H2O [cytosol] → ADP [cytosol] + L-alanyl-L-histidine [cytosol] + H+ [cytosol] + phosphate [cytosol] | several | - | (UI7_RS09215 or UI7_RS09165) or (UI7_RS09155 or UI7_RS09205) or (UI7_RS09160 or UI7_RS09210) or UI7_RS16485 or (UI7_RS05870 or UI7_RS09170 or UI7_RS09220) | -
ALALEUabc: L-alanyl-L-leucine transport via ABC system | L-alanyl-L-leucine [extracellular space] + ATP [cytosol] + H2O [cytosol] → ADP [cytosol] + L-alanyl-L-leucine [cytosol] + H+ [cytosol] + phosphate [cytosol] | several | - | (UI7_RS09215 or UI7_RS09165) or (UI7_RS09205 or UI7_RS09155) or (UI7_RS09160 or UI7_RS09210) or UI7_RS16485 or (UI7_RS09220 or UI7_RS09170 or UI7_RS05870) | -
ALAPAT4te: Transport of Alanine via Pat4 | L-alanine [extracellular space] ⇌ L-alanine [cytosol] | several | - | 1158529.3.1818.peg or 1158529.3.2476.peg | -
ALATHRabc: L-alanyl-L-threonine transport via ABC system | L-alanyl-L-threonine [extracellular space] + ATP [cytosol] + H2O [cytosol] → ADP [cytosol] + L-alanyl-L-threonine [cytosol] + H+ [cytosol] + phosphate [cytosol] | several | - | (UI7_RS09215 or UI7_RS09165) or (UI7_RS09155 or UI7_RS09205) or (UI7_RS09210 or UI7_RS09160) or UI7_RS16485 or (UI7_RS05870 or UI7_RS09220 or UI7_RS09170) | -
ALAt2: L-alanine transport in via proton symport | L-alanine [extracellular space] + H+ [extracellular space] → L-alanine [cytosol] + H+ [cytosol] | several | - | UI7_RS11020 | -
ALAt4: Alanine-Sodium Symporter | L-alanine [extracellular space] + Sodium [extracellular space] → L-alanine [cytosol] + Sodium [cytosol] | several | - | UI7_RS09305 | -
ARBTpts: arbutin transport via PEP:Pyr PTS | Arbutin [extracellular space] + Phosphoenolpyruvate [cytosol] → Arbutin 6-phosphate [cytosol] + Pyruvate [cytosol] | several | - | UI7_RS09660 and unknown genes | -
ARBabc: L-arabinose transport via ABC system | L-arabinose [extracellular space] + ATP [cytosol] + H2O [cytosol] → ADP [cytosol] + L-arabinose [cytosol] + H+ [cytosol] + phosphate [cytosol] | several | 3.6.3.17 | UI7_RS05755 | -
ARGabc: L-arginine transport via ABC system | L-arginine [extracellular space] + ATP [cytosol] + H2O [cytosol] → ADP [cytosol] + L-arginine [cytosol] + H+ [cytosol] + phosphate [cytosol] | several | 3.6.3.21 | 1158529.3.1978_30.peg | -
r1667: Y+Lat2 Utilized Transport | L-arginine [extracellular space] + Ornithine [cytosol] ⇌ L-arginine [cytosol] + Ornithine [extracellular space] | several | - | 1158529.3.1229.peg or 1158529.3.137.peg | -
ARSENBabc: arsenobetaine transport in via ABC system | Arsenobetaine [extracellular space] + ATP [cytosol] + H2O [cytosol] → ADP [cytosol] + Arsenobetaine [cytosol] + H+ [cytosol] + phosphate [cytosol] | several | - | unknown gene and UI7_RS08300 and unknown gene | -
ARSENBt2: arsenobetaine transport in via proton symport | Arsenobetaine [extracellular space] + H+ [extracellular space] ⇌ Arsenobetaine [cytosol] + H+ [cytosol] | several | - | UI7_RS15140 or UI7_RS10985 | -
ASO3t: arsenite transport via diffusion | arsenite [extracellular space] ⇌ arsenite [cytosol] | several | - | UI7_RS13305 | -
ASO4t: Arsenate transport via permease | arsenate [extracellular space] ⇌ arsenate [cytosol] | several | - | UI7_RS13305 | -
ASPt2r: L-aspartate reversible transport via proton symport | L-aspartate [extracellular space] + H+ [extracellular space] ⇌ L-aspartate [cytosol] + H+ [cytosol] | several | - | UI7_RS16080 | -
BTNabc: Biotin transport via ABC system | ATP [cytosol] + Biotin [extracellular space] + H2O [cytosol] → ADP [cytosol] + Biotin [cytosol] + H+ [cytosol] + phosphate [cytosol] | several | - | 1158529.3.2317_16.peg | -
BZAMt2r: Benzamide transport via proton symport | Benzamide [extracellular space] + H+ [extracellular space] ⇌ Benzamide [cytosol] + H+ [cytosol] | several | - | - | -
BZte: beta-glucuronidase reaction product export Benzoate | benzoate [cytosol] → benzoate [extracellular space] | several | - | - | -
CAt4i: Calcium transport via proton antiport, irreversible | calcium(2+) [extracellular space] + H+ [cytosol] → calcium(2+) [cytosol] + H+ [extracellular space] | several | - | - | -
CD2abc1: cadmium transport out via ABC system | ATP [cytosol] + Cadmium [cytosol] + H2O [cytosol] → ADP [cytosol] + Cadmium [extracellular space] + H+ [cytosol] + phosphate [cytosol] | several | 3.6.3.3, 3.6.3.46 | UI7_RS04280 | -
CGLYabc: L-cysteinylglycine transport via ABC system | ATP [cytosol] + L-cysteinylglycine [extracellular space] + H2O [cytosol] → ADP [cytosol] + L-cysteinylglycine [cytosol] + H+ [cytosol] + phosphate [cytosol] | several | - | (UI7_RS09165 or UI7_RS09215) or (UI7_RS09155 or UI7_RS09205) or (UI7_RS09210 or UI7_RS09160) or UI7_RS16485 or (UI7_RS09220 or UI7_RS09170 or UI7_RS05870) | -
CHLabc: choline transport via ABC system | ATP [cytosol] + Choline [extracellular space] + H2O [cytosol] → ADP [cytosol] + Choline [cytosol] + H+ [cytosol] + phosphate [cytosol] | several | - | (UI7_RS16395 and UI7_RS16380 and UI7_RS16385 and UI7_RS16390) or UI7_RS08305 | -
CHLt2r: choline transport via proton symport, reversible | Choline [extracellular space] + H+ [extracellular space] ⇌ Choline [cytosol] + H+ [cytosol] | several | - | UI7_RS04555 | -
CHOLabc: Choline ABC transport | ATP [cytosol] + Choline sulfate [extracellular space] + H2O [cytosol] → ADP [cytosol] + Choline sulfate [cytosol] + H+ [cytosol] + phosphate [cytosol] | several | - | UI7_RS16390 and UI7_RS16385 and UI7_RS16395 and UI7_RS16380 | -
CO2t: CO2 Transporter via Diffusion | CO2 [extracellular space] ⇌ CO2 [cytosol] | several | - | - | -
COBALTt5: cobalt transport in/out via permease (no H+) | Co2+ [cytosol] ⇌ Co2+ [extracellular space] | several | - | UI7_RS16050 or UI7_RS15900 | -
CRNabc: L-carnitine transport via ABC system | ATP [cytosol] + L-Carnitine [extracellular space] + H2O [cytosol] → ADP [cytosol] + L-Carnitine [cytosol] + H+ [cytosol] + phosphate [cytosol] | several | - | UI7_RS16385 and UI7_RS16390 and UI7_RS16380 and UI7_RS16395 | -
CTBTabc: Crotono-betaine ABC transport | ATP [cytosol] + crotonobetaine [extracellular space] + H2O [cytosol] → ADP [cytosol] + crotonobetaine [cytosol] + H+ [cytosol] + phosphate [cytosol] | several | - | UI7_RS08300 and unknown genes | -
CYSabc: L-cysteine transport via ABC system | ATP [cytosol] + L-cysteine [extracellular space] + H2O [cytosol] → ADP [cytosol] + L-cysteine [cytosol] + H+ [cytosol] + phosphate [cytosol] | several | 3.6.3.21 | 1158529.3.2452_19.peg | -
CYTDt2: cytidine transport in via proton symport | Cytidine [extracellular space] + H+ [extracellular space] → Cytidine [cytosol] + H+ [cytosol] | several | - | UI7_RS07240 | -
CYTDt4: Cytidine Transport in via Sodium Symport | Cytidine [extracellular space] + Sodium [extracellular space] → Cytidine [cytosol] + Sodium [cytosol] | several | - | UI7_RS06285 | -
DACTt3: diacetyl transport out via proton antiport | Diacetyl [cytosol] + H+ [extracellular space] → Diacetyl [extracellular space] + H+ [cytosol] | several | - | - | -
DADNt2r: deoxyadenosine transport in via proton symport reversible | 2-deoxyadenosine [extracellular space] + H+ [extracellular space] ⇌ 2-deoxyadenosine [cytosol] + H+ [cytosol] | several | - | unknown gene and UI7_RS07240 | -
DALAt2r: D-Alanine Transport via Proton Symport | D-alanine [extracellular space] + H+ [extracellular space] ⇌ D-alanine [cytosol] + H+ [cytosol] | several | - | (UI7_RS16345 or UI7_RS12935) or UI7_RS11020 or (unknown gene and (UI7_RS16345 or UI7_RS12935)) | -
DCYTt2r: deoxycytidine transport in via proton symport reversible | Deoxycytidine [extracellular space] + H+ [extracellular space] ⇌ Deoxycytidine [cytosol] + H+ [cytosol] | several | - | UI7_RS07240 | -
DFDCYTDabc: Gemcitabine (2,2-difluorodeoxycytidine) Purine nucleoside ABC transporter | ATP [cytosol] + Gemcitabine [extracellular space] + H2O [cytosol] → ADP [cytosol] + Gemcitabine [cytosol] + H+ [cytosol] + phosphate [cytosol] | several | - | - | -
DFDURIte: 2,2-Difluorodeoxyuridine export | 2,2-Difluorodeoxyuridine [cytosol] → 2,2-Difluorodeoxyuridine [extracellular space] | several | - | - | -
DGSNt2: deoxyguanosine transport in via proton symport | Deoxyguanosine [extracellular space] + H+ [extracellular space] → Deoxyguanosine [cytosol] + H+ [cytosol] | several | - | UI7_RS07240 | -
DINSt2: deoxyinosine transport in via proton symport | Deoxyinosine [extracellular space] + H+ [extracellular space] → Deoxyinosine [cytosol] + H+ [cytosol] | several | - | UI7_RS07240 | -
DRIBabc: Deoxyribose transport via ABC system | ATP [cytosol] + 2-deoxy-D-ribose [extracellular space] + H2O [cytosol] → ADP [cytosol] + 2-deoxy-D-ribose [cytosol] + H+ [cytosol] + phosphate [cytosol] | several | - | UI7_RS06030 and unknown genes | -
DSERt2r: d_Serine transport via proton symport | H+ [extracellular space] + D-serine [extracellular space] ⇌ H+ [cytosol] + D-serine [cytosol] | several | - | UI7_RS12935 or UI7_RS16345 | -
DURIt2: deoxyuridine transport in via proton symport | Deoxyuridine [extracellular space] + H+ [extracellular space] → Deoxyuridine [cytosol] + H+ [cytosol] | several | - | UI7_RS07240 | -
D_LACt2: D-Lactate Transport via Proton Symport | H+ [extracellular space] + D-lactate [extracellular space] ⇌ H+ [cytosol] + D-lactate [cytosol] | several | - | - | -
ETOHt2r: ethanol reversible transport via proton symport | Ethanol [extracellular space] + H+ [extracellular space] ⇌ Ethanol [cytosol] + H+ [cytosol] | several | - | - | -
F1PPt: Fucose 1-phosphate transport via phosphate antiport | L-Fucose 1-phosphate [extracellular space] + 2 phosphate [cytosol] ⇌ L-Fucose 1-phosphate [cytosol] + 2 phosphate [extracellular space] | several | - | UI7_RS05795 | -
FE2abc: iron (II) transport via ABC system | ATP [cytosol] + Fe2+ [extracellular space] + H2O [cytosol] → ADP [cytosol] + Fe2+ [cytosol] + H+ [cytosol] + phosphate [cytosol] | several | - | UI7_RS04405 or UI7_RS04245 | -
FE3abc: iron (III) transport via ABC system | ATP [cytosol] + Fe3+ [extracellular space] + H2O [cytosol] → ADP [cytosol] + Fe3+ [cytosol] + H+ [cytosol] + phosphate [cytosol] | several | 3.6.3.30 | - | -
FE3t4: iron III transport | Fe3+ [extracellular space] → Fe3+ [cytosol] | several | - | UI7_RS06435 and UI7_RS06430 | -
FECRMabc: Ferrichrome transport via ABC module | ATP [cytosol] + Ferrichrome [extracellular space] + H2O [cytosol] → ADP [cytosol] + Ferrichrome [cytosol] + H+ [cytosol] + phosphate [cytosol] | several | - | (UI7_RS08370 and (UI7_RS08355 or UI7_RS08360) and UI7_RS08365) or (unknown gene and UI7_RS07940 and unknown genes or (UI7_RS15090 and UI7_RS15095) or (UI7_RS09435 or UI7_RS05300 or UI7_RS15100) | -
FEDCabc: iron (III) dicitrate transport via ABC system | ATP [cytosol] + 2 Citrate [extracellular space] + Fe3+ [extracellular space] + H2O [cytosol] → ADP [cytosol] + 2 Citrate [cytosol] + Fe3+ [cytosol] + H+ [cytosol] + phosphate [cytosol] | several | - | UI7_RS07760 | -
FOLABCCte: Folate Transport by ABCa11 | ATP [cytosol] + Folate [cytosol] + H2O [cytosol] → ADP [cytosol] + Folate [extracellular space] + H+ [cytosol] + phosphate [cytosol] | several | - | 1158529.3.2254_26.peg or 1158529.3.2256_27.peg | -
FORt2r: formate transport in via proton symport | Formate [extracellular space] + H+ [extracellular space] ⇌ Formate [cytosol] + H+ [cytosol] | several | - | UI7_RS16170 or UI7_RS06245 | -
FRUpts: D-fructose transport via PEP:Pyr PTS | D-Fructose [extracellular space] + Phosphoenolpyruvate [cytosol] → D-Fructose 1-phosphate [cytosol] + Pyruvate [cytosol] | several | - | UI7_RS08195 and unknown gene and UI7_RS08195 and UI7_RS09660 and UI7_RS08195 | -
G6Pt6_2: Glucose-6-phosphate transport via phosphate antiport | D-Glucose 6-phosphate [extracellular space] + 2 phosphate [cytosol] → D-Glucose 6-phosphate [cytosol] + 2 phosphate [extracellular space] | several | - | UI7_RS05795 | -
GALTpts: Galactitol transport via PEP:Pyr PTS | galactitol [extracellular space] + Phosphoenolpyruvate [cytosol] → Galactitol 1-phosphate [cytosol] + Pyruvate [cytosol] | several | - | unknown gene and UI7_RS05910 and UI7_RS05915 and UI7_RS05920 and UI7_RS09660 | -
GALabc: D-galactose transport via ABC system | ATP [cytosol] + D-Galactose [extracellular space] + H2O [cytosol] → ADP [cytosol] + D-Galactose [cytosol] + H+ [cytosol] + phosphate [cytosol] | several | 3.6.3.17 | - | -
GAMpts: D-glucosamine transport via PEP:Pyr PTS | D-Glucosamine [extracellular space] + Phosphoenolpyruvate [cytosol] → D-Glucosamine 6-phosphate [cytosol] + Pyruvate [cytosol] | several | - | unknown gene and UI7_RS09660 | -
GBBTNabc: gbbtn[c] ABC transport | ATP [cytosol] + gamma-butyrobetaine [extracellular space] + H2O [cytosol] → ADP [cytosol] + gamma-butyrobetaine [cytosol] + H+ [cytosol] + phosphate [cytosol] | several | - | UI7_RS08300 and unknown genes | -
GLCNt2r: D-gluconate transport via proton symport, reversible | D-gluconate [extracellular space] + H+ [extracellular space] ⇌ D-gluconate [cytosol] + H+ [cytosol] | several | - | UI7_RS04015 | -
GLCabc: D-glucose transport via ABC system | ATP [cytosol] + D-glucose [extracellular space] + H2O [cytosol] → ADP [cytosol] + D-glucose [cytosol] + H+ [cytosol] + phosphate [cytosol] | several | 3.6.3.17 | UI7_RS05755 | -
GLCpts: D-glucose transport via PEP:Pyr PTS | D-glucose [extracellular space] + Phosphoenolpyruvate [cytosol] → D-Glucose 6-phosphate [cytosol] + Pyruvate [cytosol] | several | - | ((UI7_RS04185 or UI7_RS05665) and (UI7_RS11335 or UI7_RS05665 or UI7_RS04185) and (UI7_RS04185 or UI7_RS05665)) or (unknown gene and (UI7_RS04185 or UI7_RS05665) and (UI7_RS04185 or UI7_RS05665) and (UI7_RS11335 or UI7_RS05665 or UI7_RS04185) and UI7_RS09660) or (UI7_RS05895 and UI7_RS05895) | -
GLNabc: L-glutamine transport via ABC system | ATP [cytosol] + L-glutamine [extracellular space] + H2O [cytosol] → ADP [cytosol] + L-glutamine [cytosol] + H+ [cytosol] + phosphate [cytosol] | several | 3.6.3.21 | 1158529.3.1977_24.peg | -
GLUabc: L-glutamate transport via ABC system | ATP [cytosol] + L-glutamate [extracellular space] + H2O [cytosol] → ADP [cytosol] + L-glutamate [cytosol] + H+ [cytosol] + phosphate [cytosol] | several | 3.6.3.21 | UI7_RS13740 | -
GLUt2r: L-glutamate transport via proton symport, reversible | L-glutamate [extracellular space] + H+ [extracellular space] ⇌ L-glutamate [cytosol] + H+ [cytosol] | several | - | UI7_RS16080 | -
GLYASNabc: Glycyl-L-asparagine transport via ABC system | ATP [cytosol] + Glycyl-L-asparagine [extracellular space] + H2O [cytosol] → ADP [cytosol] + Glycyl-L-asparagine [cytosol] + H+ [cytosol] + phosphate [cytosol] | several | - | (UI7_RS09165 or UI7_RS09215) or (UI7_RS09155 or UI7_RS09205) or (UI7_RS09160 or UI7_RS09210) or UI7_RS16485 or (UI7_RS09220 or UI7_RS09170 or UI7_RS05870) | -
GLYASPabc: Glycyl-L-aspartate transport via ABC system | ATP [cytosol] + Glycyl-L-aspartate [extracellular space] + H2O [cytosol] → ADP [cytosol] + Glycyl-L-aspartate [cytosol] + H+ [cytosol] + phosphate [cytosol] | several | - | (UI7_RS09165 or UI7_RS09215) or (UI7_RS09155 or UI7_RS09205) or (UI7_RS09160 or UI7_RS09210) or UI7_RS16485 or (UI7_RS05870 or UI7_RS09170 or UI7_RS09220) | -
GLYBabc: Glycine betaine transport via ABC system | ATP [cytosol] + glycine betaine [extracellular space] + H2O [cytosol] → ADP [cytosol] + glycine betaine [cytosol] + H+ [cytosol] + phosphate [cytosol] | several | - | unknown genes and UI7_RS08300) or UI7_RS08300 | -
GLYBt2r: Glycine betaine transport via proton symport, reversible | glycine betaine [extracellular space] + H+ [extracellular space] ⇌ glycine betaine [cytosol] + H+ [cytosol] | several | - | UI7_RS15140 or UI7_RS10985 | -
GLYC3Pti: glycerol-3-phosphate transport in via proton symport irreversible | Glycerol 3-phosphate [extracellular space] + H+ [extracellular space] → Glycerol 3-phosphate [cytosol] + H+ [cytosol] | several | - | UI7_RS06400 | -
GLYCYSabc: Gly-Cys ABC transporter | ATP [cytosol] + Gly-Cys [extracellular space] + H2O [cytosol] → ADP [cytosol] + Gly-Cys [cytosol] + H+ [cytosol] + phosphate [cytosol] | several | - | (UI7_RS09165 or UI7_RS09215) or (UI7_RS09205 or UI7_RS09155) or (UI7_RS09210 or UI7_RS09160) or UI7_RS16485 or (UI7_RS05870 or UI7_RS09220 or UI7_RS09170) | -
GLYCt: Glycerol Transport via Channel | Glycerol [cytosol] ⇌ Glycerol [extracellular space] | several | - | UI7_RS10725 | -
GLYGLNabc: Glycyl-L-glutamine transport via ABC system | ATP [cytosol] + Glycyl-L-glutamine [extracellular space] + H2O [cytosol] → ADP [cytosol] + Glycyl-L-glutamine [cytosol] + H+ [cytosol] + phosphate [cytosol] | several | - | (UI7_RS09165 or UI7_RS09215) or (UI7_RS09155 or UI7_RS09205) or (UI7_RS09210 or UI7_RS09160) or UI7_RS16485 or (UI7_RS09170 or UI7_RS09220 or UI7_RS05870) | -
GLYGLUabc: Glycyl-L-glutamate transport via ABC system | ATP [cytosol] + Glycyl-L-glutamate [extracellular space] + H2O [cytosol] → ADP [cytosol] + Glycyl-L-glutamate [cytosol] + H+ [cytosol] + phosphate [cytosol] | several | - | (UI7_RS09165 or UI7_RS09215) or (UI7_RS09205 or UI7_RS09155) or (UI7_RS09210 or UI7_RS09160) or UI7_RS16485 or (UI7_RS05870 or UI7_RS09220 or UI7_RS09170) | -
GLYLEUPEPT1tc: Transport of Glycylleucine by the Apical Pept1 Amino Acid Transporters | Glycylleucine [extracellular space] + H+ [extracellular space] → Glycylleucine [cytosol] + H+ [cytosol] | several | - | (UI7_RS09165 or UI7_RS09215) or (UI7_RS09205 or UI7_RS09155) or (UI7_RS09210 or UI7_RS09160) or UI7_RS16485 or (UI7_RS09220 or UI7_RS09170 or UI7_RS05870) | -
GLYMETabc: Glycyl-L-methionine transport via ABC system | ATP [cytosol] + Glycyl-L-methionine [extracellular space] + H2O [cytosol] → ADP [cytosol] + Glycyl-L-methionine [cytosol] + H+ [cytosol] + phosphate [cytosol] | several | - | (UI7_RS09215 or UI7_RS09165) or (UI7_RS09155 or UI7_RS09205) or (UI7_RS09160 or UI7_RS09210) or UI7_RS16485 or (UI7_RS05870 or UI7_RS09170 or UI7_RS09220) | -
GLYPHEabc: Glycyl-L-phenylalanine transport via ABC system | ATP [cytosol] + Glycylphenylalanine [extracellular space] + H2O [cytosol] → ADP [cytosol] + Glycylphenylalanine [cytosol] + H+ [cytosol] + phosphate [cytosol] | several | - | (UI7_RS09215 or UI7_RS09165) or (UI7_RS09205 or UI7_RS09155) or (UI7_RS09210 or UI7_RS09160) or UI7_RS16485 or (UI7_RS05870 or UI7_RS09170 or UI7_RS09220) | -
GLYPROabc: Glycyl-L-proline transport via ABC system | ATP [cytosol] + Glycylproline [extracellular space] + H2O [cytosol] → ADP [cytosol] + Glycylproline [cytosol] + H+ [cytosol] + phosphate [cytosol] | several | - | (UI7_RS09165 or UI7_RS09215) or (UI7_RS09155 or UI7_RS09205) or (UI7_RS09210 or UI7_RS09160) or UI7_RS16485 or (UI7_RS09170 or UI7_RS09220 or UI7_RS05870) | -